# beta-Lactam resistance - Salmonella enterica subsp. enterica serovar Typhimurium DT104
KEGG pathway send01501
Organism: Salmonella enterica subsp. enterica serovar Typhimurium DT104 (Prokaryotes > Bacteria > Enterobacteria > Salmonella)
Genes are placed on KEGG's reference pathway by orthology. The organism may not use every step.
Class: Human Diseases > Drug resistance: antimicrobial

The beta-lactam antibiotics are the most widely used group of antibiotics, which exert their effect by interfering with the structural crosslinking of peptidoglycans in bacterial cell walls. Over the past decades, a rapid increase in the number of beta-lactam-resistant clinical isolates is observed. Bacterial resistance to beta-lactam antibiotics can be achieved by any of the following strategies: producing inactivating enzymes called beta-lactamases, altering the beta-lactam targets of penicillin-binding proteins (PBPs), reducing transport of beta-lactams into the periplasmic space via changes in porins, and using the mechanisms for exclusion of beta-lactams by way of efflux pumps. Resistance may result from intrinsic properties of organisms, through gene mutations, and through plasmid- and transposon-specified genes.

Interactions and regulation (reference wiring, genes placed by orthology):
  Key: -> activation, -| inhibition, => induced expression, =| repressed expression, --- binding, -+- dissociation, ..> indirect effect, -/- lost interaction, ... state change.
  ompF -> beta-Lactam antibiotics
  beta-Lactam antibiotics -| mrcA; mrdA/DT104_19261 [mrdA]; ftsI/pbpB2; the complex of acrB + acrA + tolC/DT104_03941 [oprM]
  beta-Lactam antibiotics -> ampG; oppA group (oppA, mppA, oppB, oppC, oppD, oppF) (indirect effect)
  oppA group -> nagZ (indirect effect)
  ampG -> nagZ (indirect effect)
  ompC -> beta-Lactam antibiotics
  DT104_38651 [blaCARB-1] -| beta-Lactam antibiotics
  DT104_37211 [bla2] -| beta-Lactam antibiotics

Genes:
  ompF (DT104_09731): outer membrane protein F precursor [K09476]
  ompC (DT104_23261): outer membrane protein C [K09475]
  ampG (DT104_04901): AmpG protein [K08218]
  nagZ (DT104_11891): Beta-hexosaminidase [K01207; EC 3.2.1.52]
  oppA (DT104_17161): periplasmic oligopeptide-binding protein precursor (OppA) [K15580]
  mppA (DT104_16491): periplasmic murein peptide-binding protein MppA [K15580]
  oppB (DT104_17151): oligopeptide transport system permease protein (OppB) [K15581]
  oppC (DT104_17141): oligopeptide transport system permease protein (OppC) [K15582]
  oppD (DT104_17131): oligopeptide transport ATP-binding protein (OppD) [K15583]
  oppF (DT104_17121): oligopeptide transport ATP-binding protein (OppF) [K10823]
  DT104_03141: protein RtcB [K18148]
  acrA (DT104_05201): acriflavin resistance protein A precursor [K03585]
  acrB (DT104_05191): acriflavin resistance protein B [K18138]
  DT104_03941: putative outer membrane efflux lipoprotein [K18139]
  tolC (DT104_31821): outer membrane protein TolC precursor [K12340]
  mrcA (DT104_34771): penicillin-binding protein 1A [K05366; EC 2.4.99.28, 3.4.16.4]
  mrdA (DT104_06691): penicillin-binding protein 2 [K05515; EC 3.4.16.4]
  DT104_19261: penicillin-binding protein [K05515; EC 3.4.16.4]
  ftsI (DT104_01271): penicillin-binding protein 3 precursor [K03587; EC 3.4.16.4]
  pbpB2 (DT104_18041): penicillin-binding protein [K03587; EC 3.4.16.4]
  DT104_38651: Beta Lactamase [K18795; EC 3.5.2.6]
  DT104_37211: putative beta-lactamase [K17837; EC 3.5.2.6]
